MGYG000311145.gff (ParkinsonLab/ChickenGIT_modeling): pyruvate fermentation to ethanol I
Organism: an organism or community that the file does not name
19 reactions and 5 genes.

1. Acetyl-CoA:formate C-acetyltransferase, EC 2.3.1.54
   Pyruvate + CoA → Acetyl-CoA + Formate  (cytosol)
   Genes: MGYG000311145_2_95849_93621

2. Ethanol:NAD+ oxidoreductase, EC 1.1.1.1
   NAD + Ethanol ⇌ H+ + NADH + Acetaldehyde  (cytosol)
   Genes: MGYG000311145_19_11470_12654

3. Glycerol:NAD+ oxidoreductase, EC 1.1.1.21, 1.1.1.139
   NAD + Glycerol ⇌ H+ + NADH + D-Glyceraldehyde  (cytosol)
   Genes: MGYG000311145_19_11470_12654 or MGYG000311145_28_4195_4857

4. Retinol:NAD+ oxidoreductase, EC 1.1.1.1
   NAD + Retinol ⇌ H+ + NADH + Retinal  (cytosol)
   Genes: MGYG000311145_19_11470_12654

5. Propane-1,3-diol:NAD+ 1-oxidoreductase, EC 1.1.1.202
   H+ + NADH + Propanal ⇌ NAD + Optal  (cytosol)
   Genes: MGYG000311145_19_11527_12654 or MGYG000311145_1_6883_8028

6. Phenylethylalcohol:NAD+ oxidoreductase, EC 1.1.1.1
   NAD + 2-phenylethanol ⇌ H+ + NADH + alpha-Tolualdehyde  (cytosol)
   Genes: MGYG000311145_19_11470_12654

7. 4-Hydroxyphenylethanol:NAD+ oxidoreductase, EC 1.1.1.1
   NAD + Tyrosol ⇌ H+ + NADH + 4-Hydroxyphenylacetaldehyde  (cytosol)
   Genes: MGYG000311145_19_11470_12654

8. rxn03282, EC 1.1.1.1
   NAD + 5beta-Cholestane-3alpha,7alpha,26-triol ⇌ H+ + NADH + 3alpha,7alpha-Dihydroxy-5beta-cholestan-26-al  (cytosol)
   Genes: MGYG000311145_19_11470_12654

9. 3,4-Dihydroxyphenylethyleneglycol:NAD+ oxidoreductase, EC 1.1.1.1
   NAD + 3,4-Dihydroxyphenylethyleneglycol ⇌ H+ + NADH + 3,4-Dihydroxymandelaldehyde  (cytosol)
   Genes: MGYG000311145_19_11470_12654

10. 3-Methylbutanol:NAD(P) oxidoreductase, EC 1.1.1.1
   NAD + Isoamyl alcohol ⇌ H+ + NADH + 3-Methylbutanal  (cytosol)
   Genes: MGYG000311145_19_11470_12654

11. 1-hydroxymethylnaphthalene:NAD+ oxidoreductase, EC 1.1.1.1
   NAD + 1-Naphthalenemethanol ⇌ H+ + NADH + 1-Naphthaldehyde  (cytosol)
   Genes: MGYG000311145_19_11470_12654

12. (2-naphthyl)methanol:NAD+ oxidoreductase, EC 1.1.1.1
   NAD + (2-Naphthyl)methanol ⇌ H+ + NADH + 2-Naphthaldehyde  (cytosol)
   Genes: MGYG000311145_19_11470_12654

13. propanoyl-CoA:formate C-propanoyltransferase, EC 2.3.1.54
   CoA + 2-Oxobutyrate → Formate + Propionyl-CoA  (cytosol)
   Genes: MGYG000311145_2_95849_93621

14. Trichloroethanol:NAD+ oxidoreductase, EC 1.1.1.1
   H+ + NADH + Chloral hydrate → H2O + NAD + Trichloroethanol  (cytosol)
   Genes: MGYG000311145_19_11470_12654

15. alcophosphamide:NAD+ oxidoreductase, EC 1.1.1.1
   H+ + NADH + Aldophosphamide ⇌ NAD + Alcophosphamide  (cytosol)
   Genes: MGYG000311145_19_11470_12654

16. 2-phenyl-1,3-propanediol monocarbamate:NAD+ oxidoreductase, EC 1.1.1.1
   NAD + 2-Phenyl-1,3-propanediol monocarbamate ⇌ H+ + NADH + 3-Carbamoyl-2-phenylpropionaldehyde  (cytosol)
   Genes: MGYG000311145_19_11470_12654

17. 4-hydroxy-5-phenyltetrahydro-1,3-oxazin-2-one:NAD+ oxidoreductase, EC 1.1.1.1
   NAD + 4-Hydroxy-5-phenyltetrahydro-1,3-oxazin-2-one ⇌ H+ + NADH + 5-Phenyl-1,3-oxazinane-2,4-dione  (cytosol)
   Genes: MGYG000311145_19_11470_12654

18. trans-3-Chloro-2-propene-1-ol:NAD+ oxidoreductase, EC 1.1.1.1
   NAD + trans-3-Chloro-2-propene-1-ol ⇌ H+ + NADH + 3-Chloroallyl aldehyde  (cytosol)
   Genes: MGYG000311145_19_11470_12654

19. cis-3-Chloro-2-propene-1-ol:NAD+ oxidoreductase, EC 1.1.1.1
   NAD + cis-3-Chloro-2-propene-1-ol ⇌ H+ + NADH + cis-3-Chloroallyl aldehyde  (cytosol)
   Genes: MGYG000311145_19_11470_12654